Path2Models BMID000000142064: Pyrimidine metabolism
Organism: Streptococcus salivarius (strain JIM8777)
64 reactions and 45 genes.
The model assigns no subsystems; reactions are grouped by the KEGG pathway of their KEGG reaction, so a group may be only a fragment of its pathway. Arrows are two-way because the pipeline did not curate directions.

- UDP + ADP <=> ATP + UMP(2-) in the intracellular. ATP:UMP phosphotransferase (EC 2.7.4.14, 2.7.4.22, 2.7.4.25, 2.7.4.4), encoded by pyrH or cmk.
- uracil + 5-phosphoribosyl diphosphate <=> diphosphate(3-) + UMP(2-) in the intracellular. UMP:diphosphate phospho-alpha-D-ribosyltransferase (EC 2.4.2.9), encoded by upp or pyrR.
- orotate + 5-phosphoribosyl diphosphate <=> diphosphate(3-) + orotidine 5'-phosphate(3-) in the intracellular. Orotidine-5'-phosphate:diphosphate phospho-alpha-D-ribosyl-transferase (EC 2.4.2.10), encoded by pyrE.
- H(+) + orotidine 5'-phosphate(3-) <=> CO(2) + UMP(2-) in the intracellular. orotidine-5'-phosphate carboxy-lyase (UMP-forming) (EC 4.1.1.23), encoded by pyrF.
- H(+) + ADP + UMP(2-) <=> uridine + ATP in the intracellular. ATP:uridine 5'-phosphotransferase (EC 2.7.1.48), encoded by udk.
- 2 H(+) + UDP + UMP(2-) <=> UTP (3-) + uridine in the intracellular. UTP:uridine 5'-phosphotransferase (EC 2.7.1.48), encoded by udk.
- H(+) + uridine + GTP <=> H(+) + GDP(2-) + UMP(2-) in the intracellular. GTP:uridine 5'-phosphotransferase (EC 2.7.1.48), encoded by udk.
- H(+) + cytidine + GTP <=> H(+) + GDP(2-) + CMP in the intracellular. GTP:cytidine 5'-phosphotransferase (EC 2.7.1.-, 2.7.1.48), encoded by udk.
- 2 H(+) + UMP(2-) + IDP <=> uridine + ITP(3-) in the intracellular. ITP:uridine 5'-phosphotransferase (EC 2.7.1.48), encoded by udk.
- 2 H(+) + CMP + IDP <=> cytidine + ITP(3-) in the intracellular. ITP:cytidine 5'-phosphotransferase (EC 2.7.1.48), encoded by udk.
- H(+) + CMP + ADP <=> ATP + cytidine in the intracellular. ATP:cytidine 5'-phosphotransferase (EC 2.7.1.-, 2.7.1.48, 2.7.1.76), encoded by udk.
- 2 H(+) + UDP + CMP <=> UTP (3-) + cytidine in the intracellular. UTP:cytidine 5'-phosphotransferase (EC 2.7.1.48), encoded by udk.
- H(+) + CMP + dADP <=> dATP + cytidine in the intracellular. dATP:cytidine 5'-phosphotransferase (EC 2.7.1.48), encoded by udk.
- 2 H(+) + CMP + dGDP <=> cytidine + dGTP(3-) in the intracellular. dGTP:cytidine 5'-phosphotransferase (EC 2.7.1.48), encoded by udk.
- 2 H(+) + dTDP + CMP <=> cytidine + dTTP(3-) in the intracellular. dTTP:cytidine 5'-phosphotransferase (EC 2.7.1.48), encoded by udk.
- 2 H(+) + CMP + dCDP <=> cytidine + dCTP(3-) in the intracellular. dCTP:cytidine 5'-phosphotransferase (EC 2.7.1.48), encoded by udk.
- 2 H(+) + CMP + dUDP <=> cytidine + dUTP(3-) in the intracellular. dUTP:cytidine 5'-phosphotransferase (EC 2.7.1.48), encoded by udk.
- H(+) + H2O + cytidine <=> NH4(+) + uridine in the intracellular. Cytidine aminohydrolase (EC 3.5.4.5), encoded by SALIVA_RS06020.
- 2 H(+) + CTP(3-) + ADP + phosphate <=> UTP (3-) + NH4(+) + ATP in the intracellular. UTP:ammonia ligase (ADP-forming) (EC 6.3.4.2), encoded by SALIVA_RS00810.
- H(+) + H2O + dCMP(2-) <=> NH4(+) + dUMP in the intracellular. dCMP aminohydrolase (EC 3.5.4.12, 3.5.4.14), encoded by SALIVA_RS08850.
- H2O + dUTP(3-) <=> H(+) + diphosphate(3-) + dUMP in the intracellular. dUTP nucleotidohydrolase (EC 3.6.1.19, 3.6.1.23), encoded by SALIVA_RS09270 or SALIVA_RS01300.
- dUDP + ADP <=> dUMP + ATP in the intracellular. ATP:dUMP phosphotransferase (EC 2.7.4.14, 2.7.4.22, 2.7.4.25, 2.7.4.4, 2.7.4.9, 2.7.4.-), encoded by tmk.
- H(+) + dUMP + ADP <=> ATP + 2'-deoxyuridine in the intracellular. ATP:deoxyuridine 5'-phosphotransferase (EC 2.7.1.21, 2.7.1.76), encoded by SALIVA_RS06180.
- H(+) + H2O + 2'-deoxycytidine <=> NH4(+) + 2'-deoxyuridine in the intracellular. Deoxycytidine aminohydrolase (EC 3.5.4.14, 3.5.4.5), encoded by SALIVA_RS06020.
- 2'-deoxyuridine + phosphate <=> uracil + 2-deoxy-alpha-D-ribose 1-phosphate(2-) in the intracellular. deoxyuridine:orthophosphate 2-deoxy-D-ribosyltransferase (EC 2.4.2.1, 2.4.2.2, 2.4.2.23, 2.4.2.4), encoded by SALIVA_RS05020 or deoD.
- (6R)-5,10-methylenetetrahydrofolate + dUMP <=> dTMP + dihydrofolate(2-) in the intracellular. 5,10-Methylenetetrahydrofolate:dUMP C-methyltransferase (EC 2.1.1.45), encoded by SALIVA_RS02910.
- dTDP + ADP <=> dTMP + ATP in the intracellular. ATP:dTMP phosphotransferase (EC 2.7.4.12, 2.7.4.9), encoded by tmk.
- H(+) + dTMP + ADP <=> ATP + thymidine in the intracellular. ATP:thymidine 5'-phosphotransferase (EC 2.7.1.21), encoded by SALIVA_RS06180.
- diphosphate(3-) + A 3'-phosphopolynucleotide <=> UTP (3-) + A 3'-phosphopolynucleotide in the intracellular. UTP:RNA uridylyltransferase (EC 2.7.7.48, 2.7.7.52, 2.7.7.6), encoded by rpoE or rpoZ or rpoC or rpoB or SALIVA_RS09585.
- UDP + A 3'-phosphopolynucleotide <=> A 3'-phosphopolynucleotide + phosphate in the intracellular. polyribonucleotide:phosphate uridylyltransferase (EC 2.7.7.8), encoded by pnp.
- A 3'-phosphopolynucleotide + CTP(3-) <=> diphosphate(3-) + A 3'-phosphopolynucleotide in the intracellular. CTP:RNA cytidylyltransferase (DNA-directed) (EC 2.7.7.48, 2.7.7.6), encoded by rpoE or rpoZ or rpoC or rpoB or SALIVA_RS09585.
- CDP + A 3'-phosphopolynucleotide <=> A 3'-phosphopolynucleotide + phosphate in the intracellular. polyribonucleotide:phosphate cytidylyltransferase (EC 2.7.7.8), encoded by pnp.
- diphosphate(3-) + DNA <=> dCTP(3-) + DNA in the intracellular. Deoxycytidine triphosphate:DNA deoxynucleotidyltransferase (DNA-directed) (EC 2.7.7.7), encoded by dnaN or SALIVA_RS00455 or SALIVA_RS02355 or holA or SALIVA_RS04340 or dnaX or SALIVA_RS08145 or polA.
- 2 H(+) + dCDP + UMP(2-) <=> uridine + dCTP(3-) in the intracellular. dCTP:uridine 5'-phosphotransferase (EC 2.7.1.48), encoded by udk.
- thioredoxin + CTP(3-) <=> thioredoxin disulfide + H2O + dCTP(3-) in the intracellular. 2'-Deoxyuridine 5'-triphosphate:oxydized-thioredoxin 2'-oxidoreductase (EC 1.17.4.2), encoded by nrdD.
- H(+) + ATP + dCDP <=> dCTP(3-) + ADP in the intracellular. ATP:dCDP phosphotransferase (EC 2.7.4.6), encoded by ndk.
- thioredoxin + UDP <=> thioredoxin disulfide + H2O + dUDP in the intracellular. 2'-Deoxyuridine 5'-diphosphate:oxidized-thioredoxin 2'-oxidoreductase (EC 1.17.4.1), encoded by nrdF or nrdE.
- 2 H(+) + dUDP + UMP(2-) <=> uridine + dUTP(3-) in the intracellular. dUTP:uridine 5'-phosphotransferase (EC 2.7.1.48), encoded by udk.
- thioredoxin disulfide + H2O + dUTP(3-) <=> UTP (3-) + thioredoxin in the intracellular. 2'-Deoxyuridine 5'-triphosphate:oxydized-thioredoxin 2'-oxidoreductase (EC 1.17.4.2), encoded by nrdD.
- H(+) + thioredoxin disulfide + NADPH <=> thioredoxin + NADP(+) in the intracellular. NADPH:oxidized-thioredoxin oxidoreductase (EC 1.6.4.5, 1.8.1.9), encoded by SALIVA_RS07305 or trxB.
- thioredoxin + CDP <=> thioredoxin disulfide + H2O + dCDP in the intracellular. 2'-Deoxycytidine diphosphate:oxidized-thioredoxin 2'-oxidoreductase (EC 1.17.4.1), encoded by nrdF or nrdE.
- dCDP + ADP <=> dCMP(2-) + ATP in the intracellular. ATP:dCMP phosphotransferase (EC 2.7.4.14, 2.7.4.25, 2.7.4.-), encoded by cmk.
- H2O + dCDP <=> H(+) + dCMP(2-) + phosphate in the intracellular. dCDP nucleotidohydrolase (EC 3.6.1.12, 3.6.1.15, 3.6.1.19, 3.6.1.6, 3.6.1.9), encoded by cmk.
- H(+) + UDP + ATP <=> UTP (3-) + ADP in the intracellular. ATP:UDP phosphotransferase (EC 2.7.4.6), encoded by ndk.
- 2 H(+) + CTP(3-) + ADP + L-glutamate + phosphate <=> UTP (3-) + H2O + ATP + L-glutamine zwitterion in the intracellular. UTP:L-glutamine amido-ligase (ADP-forming) (EC 6.3.4.2), encoded by SALIVA_RS00810.
- H2O + 2 ATP + L-glutamine zwitterion + bicarbonate <=> 2 H(+) + carbamoyl phosphate(2-) + 2 ADP + L-glutamate + phosphate in the intracellular. hydrogen-carbonate:L-glutamine amido-ligase (ADP-forming, carbamate-phosphorylating) (EC 6.3.5.5), encoded by SALIVA_RS02510 or carB.
- H(+) + N-carbamoyl-L-aspartate(2-) + phosphate <=> carbamoyl phosphate(2-) + L-aspartate(1-) in the intracellular. carbamoyl-phosphate:L-aspartate carbamoyltransferase (EC 2.1.3.2), encoded by SALIVA_RS02505.
- H(+) + diphosphate(3-) + UMP(2-) <=> UTP (3-) + H2O in the intracellular. Uridine triphosphate pyrophosphohydrolase (EC 3.1.3.31, 3.1.4.1, 3.6.1.19, 3.6.1.23, 3.6.1.8, 3.6.1.9), encoded by SALIVA_RS01300.
- H(+) + ATP + dUDP <=> dUTP(3-) + ADP in the intracellular. ATP:dUDP phosphotransferase (EC 2.7.4.6), encoded by ndk.
- H(+) + dADP + UMP(2-) <=> dATP + uridine in the intracellular. dATP:uridine 5'-phosphotransferase (EC 2.7.1.48), encoded by udk.
- 2 H(+) + dGDP + UMP(2-) <=> uridine + dGTP(3-) in the intracellular. dGTP:uridine 5'-phosphotransferase (EC 2.7.1.48), encoded by udk.
- 2 H(+) + dTDP + UMP(2-) <=> uridine + dTTP(3-) in the intracellular. dTTP:uridine 5'-phosphotransferase (EC 2.7.1.48), encoded by udk.
- diphosphate(3-) + DNA <=> dTTP(3-) + DNA in the intracellular. deoxythymidine triphosphate:DNA deoxynucleotidyltransferase (DNA-directed) (EC 2.7.7.7), encoded by dnaN or SALIVA_RS00455 or SALIVA_RS02355 or holA or SALIVA_RS04340 or dnaX or SALIVA_RS08145 or polA.
- H(+) + dTDP + ATP <=> dTTP(3-) + ADP in the intracellular. ATP:dTDP phosphotransferase (EC 2.7.4.6), encoded by ndk.
- cytidine + phosphate <=> alpha-D-ribose 1-phosphate(2-) + cytosine in the intracellular. Cytidine:orthophosphate alpha-D-ribosyltransferase (EC 2.4.2.2), encoded by SALIVA_RS06030.
- H2O + cytidine <=> beta-D-ribose + cytosine in the intracellular. Cytidine ribohydrolase (EC 3.2.2.1, 3.2.2.3, 3.2.2.8), encoded by SALIVA_RS06030.
- orotate + succinate(2-) <=> (S)-dihydroorotate + fumarate(2-) in the intracellular. (S)-dihydroorotate:fumarate oxidoreductase (EC 1.3.98.1), encoded by SALIVA_RS04305 or SALIVA_RS05480.
- H2O + (S)-dihydroorotate <=> H(+) + N-carbamoyl-L-aspartate(2-) in the intracellular. (S)-dihydroorotate amidohydrolase (EC 3.5.2.3), encoded by SALIVA_RS05190.
- orotate + a quinol <=> a quinone + (S)-dihydroorotate in the intracellular. (S)-dihydroorotate:quinone oxidoreductase (EC 1.3.5.2), encoded by SALIVA_RS04305 or SALIVA_RS05480.
- H(+) + NADH(2-) + orotate <=> (S)-dihydroorotate + NAD(+) in the intracellular. (S)-dihydroorotate:NAD+ oxidoreductase (EC 1.3.1.14, 1.3.3.2, 1.3.99.11), encoded by SALIVA_RS04305 or SALIVA_RS05480.
- H(+) + CDP + ATP <=> CTP(3-) + ADP in the intracellular. ATP:CDP phosphotransferase (EC 2.7.4.3, 2.7.4.6), encoded by ndk.
- CDP + ADP <=> ATP + CMP in the intracellular. ATP:CMP phosphotransferase (EC 2.7.4.14, 2.7.4.25, 2.7.4.3), encoded by cmk.
- H2O + 2',3'-cyclic UMP <=> H(+) + 3'-UMP in the intracellular. 2',3'-Cyclic UMP 3'-nucleotidohydrolase (EC 3.1.4.16), encoded by SALIVA_RS00835.
- H2O + 2',3'-cyclic CMP <=> H(+) + 3'-CMP in the intracellular. 2',3'-Cyclic CMP 3'-nucleotidohydrolase (EC 3.1.4.16), encoded by SALIVA_RS00835.

Genes: nrdF, nrdE, pyrH, cmk, SALIVA_RS02510, carB, SALIVA_RS02505, SALIVA_RS05190, SALIVA_RS04305, SALIVA_RS05480, pyrE, pnp, rpoE, rpoZ, rpoC, rpoB, SALIVA_RS09585, ndk, SALIVA_RS00810, upp, pyrR, udk, SALIVA_RS06020, SALIVA_RS06030, SALIVA_RS07305, trxB, nrdD, dnaN, SALIVA_RS00455, SALIVA_RS02355, holA, SALIVA_RS04340, dnaX, SALIVA_RS08145, polA, SALIVA_RS08850, SALIVA_RS09270, SALIVA_RS01300, tmk, SALIVA_RS06180, SALIVA_RS05020, deoD, SALIVA_RS02910, pyrF, SALIVA_RS00835